A KEGG organism pathway
Organism: Brucella anthropi ATCC 49188 (Prokaryotes > Bacteria > Alphaproteobacteria > Brucella)
Projected from a reference pathway through KEGG orthologs, so not all of it need apply to this organism.

[Reactions]
  L-Glutamate => L-Glutamyl 5-phosphate. ATP + L-Glutamate <=> ADP + L-Glutamyl 5-phosphate (R00239, EC 2.7.2.11). Catalysed by glutamate 5-kinase: Oant_1055.
  L-Glutamyl 5-phosphate => L-Glutamate 5-semialdehyde. L-Glutamate 5-semialdehyde + Orthophosphate + NADP+ <=> L-Glutamyl 5-phosphate + NADPH + H+ (R03313, EC 1.2.1.41). Catalysed by glutamate-5-semialdehyde dehydrogenase: Oant_1056.

Name of this pathway: Carbapenem biosynthesis - Brucella anthropi ATCC 49188
KEGG pathway oan00332
Class: Metabolism > Biosynthesis of other secondary metabolites
